SRR9206484.asm1 (Gibbons-Lab/2021_microbiome_course_data): Energy Production and Conversion
Organism: an organism or community that the file does not name
4 reactions and 3 genes.
The model file names no subsystems; reactions are grouped by the subsystem or pathway that their identifiers have in BiGG, VMH, KEGG or MetaCyc, so a group may be only a fragment of its pathway.

1. Isocitrate:NADP+ oxidoreductase (decarboxylating)
   Isocitrate + NADP+ <=> H+ + NADPH + Oxalosuccinate  (cytosol)
   Genes: k141_56_95

2. Oxalosuccinate carboxy-lyase (2-oxoglutarate-forming)
   H+ + Oxalosuccinate => 2-Oxoglutarate + CO2  (cytosol)
   Genes: k141_56_95

3. Phosphofructokinase (s7p)
   ATP + Sedoheptulose 7-phosphate => ADP + Sedoheptulose 1,7-bisphosphate + H+  (cytosol)
   Genes: k141_56_90

4. Succinate dehydrogenase dehydrogenase (menaquinone 8 as acceptor)
   FAD + 2 H+ + Menaquinone 7 + Succinate => FADH2 + Fumarate + Menaquinol 7  (cytosol)
   Genes: k141_92_13

Genes: k141_56_95, k141_56_90, k141_92_13